# Metabolic pathways - Xanthomonas indica (part 4 of 5)
KEGG pathway xin01100
Organism: Xanthomonas indica (Prokaryotes > Bacteria > other Gammaproteobacteria > Xanthomonas)
The steps and any description are KEGG's general ones. This genome's genes are matched to them by orthology.
Only part of this genome's gene assignments is listed here.

Further reactions:
* 5-Hydroxy-2-oxo-4-ureido-2,5-dihydro-1H-imidazole-5-carboxylate <=> (S)-Allantoin. 5-Hydroxy-2-oxo-4-ureido-2,5-dihydro-1H-imidazole-5-carboxylate <=> (S)-Allantoin + CO2 (R06604, EC 4.1.1.97). Catalysed by 2-oxo-4-hydroxy-4-carboxy-5-ureidoimidazoline decarboxylase: uraD (Q7W82_18240).
* (S)-Allantoin <=> Allantoate. (S)-Allantoin + H2O <=> Allantoate (R02425, EC 3.5.2.5). Catalysed by allantoinase: puuE (Q7W82_18250).
* L-Threonine <=> 2-Oxobutanoate. L-Threonine <=> 2-Oxobutanoate + Ammonia (R00996, EC 4.3.1.19). Catalysed by threonine dehydratase: Q7W82_18930.
* 7,8-Dihydroneopterin 3'-triphosphate <=> 6-Pyruvoyltetrahydropterin. 7,8-Dihydroneopterin 3'-triphosphate <=> 6-Pyruvoyltetrahydropterin + Triphosphate (R04286, EC 4.2.3.12). Catalysed by 6-pyruvoyltetrahydropterin/6-carboxytetrahydropterin synthase: queD.
* L-Arginine <=> L-Ornithine + Urea. L-Arginine + H2O <=> L-Ornithine + Urea (R00551, EC 3.5.3.1). Catalysed by arginase: rocF (Q7W82_04235).
* Homogentisate <=> 4-Maleylacetoacetate. Homogentisate + Oxygen <=> 4-Maleylacetoacetate (R02519, EC 1.13.11.5). Catalysed by homogentisate 1,2-dioxygenase: hmgA (Q7W82_00010).
* 4-Maleylacetoacetate <=> 4-Fumarylacetoacetate (R03181, EC 5.2.1.2). Catalysed by maleylacetoacetate isomerase: maiA (Q7W82_05885).
* O-Phospho-L-homoserine <=> L-Threonine. O-Phospho-L-homoserine + H2O <=> L-Threonine + Orthophosphate (R01466, EC 4.2.3.1). Catalysed by threonine synthase: thrC (Q7W82_12320).
* Dephospho-CoA <=> CoA. ATP + Dephospho-CoA <=> ADP + CoA (R00130, EC 2.7.1.24). Catalysed by dephospho-CoA kinase: coaE (Q7W82_17985).
* GTP <=> (8S)-3',8-Cyclo-7,8-dihydroguanosine 5'-triphosphate. GTP + S-Adenosyl-L-methionine + Reduced acceptor <=> (8S)-3',8-Cyclo-7,8-dihydroguanosine 5'-triphosphate + 5'-Deoxyadenosine + L-Methionine + Acceptor (R09394, EC 4.1.99.22). Catalysed by GTP 3',8-cyclase: moaA (Q7W82_07985).
* (8S)-3',8-Cyclo-7,8-dihydroguanosine 5'-triphosphate <=> Precursor Z. (8S)-3',8-Cyclo-7,8-dihydroguanosine 5'-triphosphate + H2O <=> Precursor Z + Diphosphate (R11372, EC 4.6.1.17). Catalysed by cyclic pyranopterin monophosphate synthase: moaC (Q7W82_07995).
* Molybdopterin <=> Adenylated molybdopterin. ATP + Molybdopterin <=> Diphosphate + Adenylated molybdopterin (R09726, EC 2.7.7.75). Catalysed by molybdopterin adenylyltransferase: moaB (Q7W82_07245).
* L-Serine <=> Pyruvate. L-Serine <=> Pyruvate + Ammonia (R00220, EC 4.3.1.19). Catalysed by threonine dehydratase: Q7W82_18930.
* 8-Amino-7-(carboxyamino)nonanoate <=> Dethiobiotin. 8-Amino-7-(carboxyamino)nonanoate + ATP <=> Dethiobiotin + ADP + Orthophosphate (R12934, EC 6.3.3.3). Catalysed by dethiobiotin synthetase: bioD.
* CDP-3,6-dideoxy-D-glucose <=> CDP-3,6-dideoxy-D-mannose (R04266, EC 5.1.3.10). Catalysed by CDP-paratose 2-epimerase: Q7W82_11450.
* L-Histidine <=> Hercynine. L-Histidine + 3 S-Adenosyl-L-methionine + H+ <=> Hercynine + 3 S-Adenosyl-L-homocysteine (R01169, EC 2.1.1.44). Catalysed by L-histidine Nalpha-methyltransferase: egtD (Q7W82_17900).
* N-Acetylputrescine <=> N4-Acetylaminobutanal. N-Acetylputrescine + H2O + Oxygen <=> N4-Acetylaminobutanal + Ammonia + Hydrogen peroxide (R04025, EC 1.4.3.4). Catalysed by monoamine oxidase: Q7W82_18760.
* 6-Phospho-D-gluconate <=> 2-Dehydro-3-deoxy-6-phospho-D-gluconate. 6-Phospho-D-gluconate <=> 2-Dehydro-3-deoxy-6-phospho-D-gluconate + H2O (R02036, EC 4.2.1.12). Catalysed by phosphogluconate dehydratase: edd (Q7W82_11300).
* D-Galactose <=> alpha-D-Galactose (R10619, EC 5.1.3.3). Catalysed by aldose 1-epimerase: Q7W82_08895.
* sn-Glycerol 3-phosphate <=> 1-Acyl-sn-glycerol 3-phosphate. sn-Glycerol 3-phosphate + Acyl-CoA <=> 1-Acyl-sn-glycerol 3-phosphate + CoA (R00851, EC 2.3.1.15). Catalysed by glycerol-3-phosphate O-acyltransferase: plsB (Q7W82_03340).
* Hydroxyproline <=> cis-4-Hydroxy-D-proline (R03296, EC 5.1.1.8). Catalysed by 4-hydroxyproline epimerase: Q7W82_10120.
* cis-4-Hydroxy-D-proline <=> 1-Pyrroline-4-hydroxy-2-carboxylate. cis-4-Hydroxy-D-proline + Acceptor <=> 1-Pyrroline-4-hydroxy-2-carboxylate + Reduced acceptor (R11428, EC 1.5.99.-). Catalysed by D-hydroxyproline dehydrogenase subunit beta: Q7W82_10125; D-hydroxyproline dehydrogenase subunit alpha: Q7W82_10135.
* (S)-1-Pyrroline-5-carboxylate <=> L-Proline. L-Proline + NAD+ <=> (S)-1-Pyrroline-5-carboxylate + NADH + H+ (R01248, EC 1.5.1.2). Catalysed by pyrroline-5-carboxylate reductase: proC.
* Isocitrate <=> Citrate. Citrate <=> Isocitrate (R01324, EC 4.2.1.3). Catalysed by aconitate hydratase 2 / 2-methylisocitrate dehydratase: acnB; aconitate hydratase A / 2-methylisocitrate dehydratase: acnA.
* L-Arogenate <=> L-Phenylalanine. L-Arogenate <=> L-Phenylalanine + H2O + CO2 (R00691, EC 4.2.1.51). Catalysed by chorismate mutase / prephenate dehydratase: pheA.
* UDP-glucuronate <=> UDP-D-xylose. UDP-glucuronate <=> UDP-D-xylose + CO2 (R01384, EC 4.1.1.35). Catalysed by UDP-glucuronate decarboxylase: Q7W82_11440.
* gamma-L-Glutamyl-L-cysteine <=> Glutathione. ATP + gamma-L-Glutamyl-L-cysteine + Glycine <=> ADP + Orthophosphate + Glutathione (R00497, EC 6.3.2.3). Catalysed by glutathione synthase: gshB (Q7W82_17370).
* Starch <=> D-Glucose 1-phosphate. Starch + Orthophosphate <=> Amylose + D-Glucose 1-phosphate (R02111, EC 2.4.1.1). Catalysed by 4-alpha-glucanotransferase: malQ (Q7W82_19865).
* UDP-N-acetyl-alpha-D-glucosamine <=> UDP-N-acetyl-D-mannosamine (R00420, EC 5.1.3.14). Catalysed by UDP-N-acetylglucosamine 2-epimerase (non-hydrolysing): wecB (Q7W82_05245).
* Ubiquinone + NADH + H+ => Ubiquinol + NAD+. Ubiquinone + NADH + H+ + 4 H+ <=> Ubiquinol + NAD+ + 4 H+ (R11945, EC 7.1.1.2). Catalysed by NADH-quinone oxidoreductase subunit E: nuoE (Q7W82_09945); NADH-quinone oxidoreductase subunit F: nuoF (Q7W82_09950); NADH-quinone oxidoreductase subunit G: nuoG (Q7W82_09955); NADH-quinone oxidoreductase subunit H: nuoH (Q7W82_09960); NADH-quinone oxidoreductase subunit I: nuoI (Q7W82_09965); NADH-quinone oxidoreductase subunit K: nuoK (Q7W82_09975); NADH-quinone oxidoreductase subunit L: nuoL (Q7W82_09980); NADH-quinone oxidoreductase subunit N: nuoN (Q7W82_09990).
* 2-Oxoadipate <=> Glutaryl-CoA. 2-Oxoadipate + CoA + NAD+ <=> Glutaryl-CoA + CO2 + NADH + H+ (R01933, EC 1.2.1.-). Catalysed by dihydrolipoyl dehydrogenase: lpdA; 2-oxoglutarate dehydrogenase E2 component (dihydrolipoamide succinyltransferase): sucB.
* 3-Dehydroshikimate <=> 3,4-Dihydroxybenzoate. 3-Dehydroshikimate <=> 3,4-Dihydroxybenzoate + H2O (R01627, EC 4.2.1.118). Catalysed by 3-dehydroshikimate dehydratase: Q7W82_01110.
* Malonyl-[acyl-carrier protein] + Hexadecanoyl-[acp] <=> 3-Oxostearoyl-[acp]. Hexadecanoyl-[acp] + Malonyl-[acyl-carrier protein] <=> 3-Oxostearoyl-[acp] + Acyl-carrier protein + CO2 (R07762, EC 2.3.1.179). Catalysed by 3-oxoacyl-[acyl-carrier-protein] synthase II: fabF.
* 3-Oxostearoyl-[acp] <=> (3R)-3-Hydroxyoctadecanoyl-[acyl-carrier protein]. 3-Oxostearoyl-[acp] + NADPH + H+ <=> (3R)-3-Hydroxyoctadecanoyl-[acyl-carrier protein] + NADP+ (R07763, EC 1.1.1.100). Catalysed by 3-oxoacyl-[acyl-carrier protein] reductase: Q7W82_01025.
* (3R)-3-Hydroxyoctadecanoyl-[acyl-carrier protein] <=> (2E)-Octadecenoyl-[acp]. (3R)-3-Hydroxyoctadecanoyl-[acyl-carrier protein] <=> (2E)-Octadecenoyl-[acp] + H2O (R07764, EC 2.3.1.-, 4.2.1.-). Catalysed by 3-hydroxyacyl-[acyl-carrier-protein] dehydratase: fabZ.
* Retinol <=> Retinal. Retinol + NAD+ <=> Retinal + NADH + H+ (R02124, EC 1.1.1.1). Catalysed by S-(hydroxymethyl)glutathione dehydrogenase / alcohol dehydrogenase: Q7W82_19235; alcohol dehydrogenase, propanol-preferring: adhP (Q7W82_02945).
* Pantetheine 4'-phosphate <=> Dephospho-CoA. Dephospho-CoA + H2O <=> Pantetheine 4'-phosphate + AMP (R03036, EC 3.6.1.9). Catalysed by nucleoside triphosphate diphosphatase: mazG (Q7W82_17120).
* (R)-3-Hydroxybutanoyl-CoA <=> Poly-beta-hydroxybutyrate. n (R)-3-Hydroxybutanoyl-CoA <=> Poly-beta-hydroxybutyrate + n CoA (R04254, EC 2.3.1.304). Catalysed by poly[(R)-3-hydroxyalkanoate] polymerase subunit PhaE: phaE (Q7W82_13560).
* Poly-beta-hydroxybutyrate <=> (R)-3-((R)-3-Hydroxybutanoyloxy)butanoate. Poly-beta-hydroxybutyrate + H2O <=> Poly[(R)-3-hydroxybutanoate]x + (R)-3-((R)-3-Hydroxybutanoyloxy)butanoate (R05118, EC 3.1.1.75). Catalysed by poly(3-hydroxybutyrate) depolymerase: phaZ (Q7W82_16380).
* 3-Oxopropanoate <=> beta-Alanine. beta-Alanine + 2-Oxoglutarate <=> 3-Oxopropanoate + L-Glutamate (R00908, EC 2.6.1.19). Catalysed by 4-aminobutyrate aminotransferase / (S)-3-amino-2-methylpropionate transaminase / 5-aminovalerate transaminase: Q7W82_11625.
* Propanoyl-CoA <=> 2-Methylacetoacetyl-CoA. Propanoyl-CoA + Acetyl-CoA <=> CoA + 2-Methylacetoacetyl-CoA (R00927, EC 2.3.1.16). Catalysed by acetyl-CoA acyltransferase: Q7W82_13840.
* L-Glutamate <=> L-Glutamine. L-Glutamine + H2O <=> L-Glutamate + Ammonia (R00256, EC 6.3.5.5). Catalysed by carbamoyl-phosphate synthase large subunit: carB; carbamoyl-phosphate synthase small subunit: carA.
* 2-Oxoglutarate <=> L-Glutamate. 2 L-Glutamate + NADP+ <=> L-Glutamine + 2-Oxoglutarate + NADPH + H+ (R00114, EC 1.4.1.13). Catalysed by glutamate synthase (NADPH) large chain: gltB.
* L-Glutamate <=> (S)-1-Pyrroline-5-carboxylate. (S)-1-Pyrroline-5-carboxylate + NAD+ + 2 H2O <=> L-Glutamate + NADH + H+ (R00707, EC 1.2.1.88). Catalysed by RHH-type transcriptional regulator, proline utilization regulon repressor / proline dehydrogenase / delta 1-pyrroline-5-carboxylate dehydrogenase: putA.
* L-erythro-4-Hydroxyglutamate <=> L-1-Pyrroline-3-hydroxy-5-carboxylate. L-1-Pyrroline-3-hydroxy-5-carboxylate + NAD+ + 2 H2O <=> L-erythro-4-Hydroxyglutamate + NADH + H+ (R04444, EC 1.2.1.88). Catalysed by RHH-type transcriptional regulator, proline utilization regulon repressor / proline dehydrogenase / delta 1-pyrroline-5-carboxylate dehydrogenase: putA.
* L-erythro-4-Hydroxyglutamate <=> L-1-Pyrroline-3-hydroxy-5-carboxylate. L-1-Pyrroline-3-hydroxy-5-carboxylate + NADP+ + 2 H2O <=> L-erythro-4-Hydroxyglutamate + NADPH + H+ (R04445, EC 1.2.1.88). Catalysed by RHH-type transcriptional regulator, proline utilization regulon repressor / proline dehydrogenase / delta 1-pyrroline-5-carboxylate dehydrogenase: putA.
* L-erythro-4-Hydroxyglutamate <=> L-4-Hydroxyglutamate semialdehyde. L-erythro-4-Hydroxyglutamate + NADH + H+ <=> L-4-Hydroxyglutamate semialdehyde + NAD+ + H2O (R05051, EC 1.2.1.88). Catalysed by RHH-type transcriptional regulator, proline utilization regulon repressor / proline dehydrogenase / delta 1-pyrroline-5-carboxylate dehydrogenase: putA.
* Pyridoxine <=> Pyridoxine phosphate. ATP + Pyridoxine <=> ADP + Pyridoxine phosphate (R01909, EC 2.7.1.35). Catalysed by pyridoxine kinase: pdxY (Q7W82_14680).
* Glycine <=> L-2-Amino-3-oxobutanoic acid. Acetyl-CoA + Glycine <=> CoA + L-2-Amino-3-oxobutanoic acid (R00371, EC 2.3.1.29). Catalysed by glycine C-acetyltransferase: kbl (Q7W82_07710).
* L-Threonine <=> L-2-Amino-3-oxobutanoic acid. L-Threonine + NAD+ <=> L-2-Amino-3-oxobutanoic acid + NADH + H+ (R01465, EC 1.1.1.103). Catalysed by threonine 3-dehydrogenase: tdh (Q7W82_07745).
* Pyruvate <=> (S)-Lactate. (S)-Lactate + 2 Ferricytochrome c <=> Pyruvate + 2 Ferrocytochrome c + 2 H+ (R00196, EC 1.1.2.3). Catalysed by L-lactate dehydrogenase (cytochrome): lldD (Q7W82_02920).
* Acetate <=> Acetyl adenylate. ATP + Acetate <=> Diphosphate + Acetyl adenylate (R00316, EC 6.2.1.1). Catalysed by acetyl-CoA synthetase: acs.
* Acetyl adenylate <=> Acetyl-CoA. Acetyl adenylate + CoA <=> AMP + Acetyl-CoA (R00236, EC 6.2.1.1). Catalysed by acetyl-CoA synthetase: acs.
* Pyruvate <=> Acetyl-CoA. Pyruvate + CoA + NAD+ <=> Acetyl-CoA + CO2 + NADH + H+ (R00209, EC 1.2.1.104). Catalysed by pyruvate dehydrogenase E1 component: aceE (Q7W82_04930); dihydrolipoyl dehydrogenase: lpdA; pyruvate dehydrogenase E2 component (dihydrolipoyllysine-residue acetyltransferase): aceF (Q7W82_05605).
* Pyruvate <=> L-Cysteine. L-Cysteine + H2O <=> Hydrogen sulfide + Pyruvate + Ammonia (R00782, EC 4.4.1.1). Catalysed by cystathionine gamma-lyase: Q7W82_05915.
* L-Cystine <=> Thiocysteine. L-Cystine + H2O <=> Pyruvate + Ammonia + Thiocysteine (R02408, EC 4.4.1.1). Catalysed by cystathionine gamma-lyase: Q7W82_05915.
* Pyruvate <=> Mercaptopyruvate. Mercaptopyruvate + Thioredoxin <=> Hydrogen sulfide + Pyruvate + Thioredoxin disulfide (R03105, EC 2.8.1.2). Catalysed by thiosulfate/3-mercaptopyruvate sulfurtransferase: Q7W82_15925.
* Pyruvate <=> Acetate. Pyruvate + Ubiquinone + H2O <=> Acetate + Ubiquinol + CO2 (R03145, EC 1.2.5.1). Catalysed by pyruvate dehydrogenase (quinone): poxB (Q7W82_19920).
* Phosphoenolpyruvate <=> Pyruvate. Nucleoside triphosphate + Pyruvate <=> NDP + Phosphoenolpyruvate (R02320, EC 2.7.1.40). Catalysed by pyruvate kinase: pyk.
* 2-Oxoglutarate <=> Succinyl-CoA. 2-Oxoglutarate + CoA + NAD+ <=> Succinyl-CoA + CO2 + NADH + H+ (R08549, EC 1.2.1.105). Catalysed by dihydrolipoyl dehydrogenase: lpdA; 2-oxoglutarate dehydrogenase E2 component (dihydrolipoamide succinyltransferase): sucB.
* Succinate semialdehyde <=> 2,4-Dihydroxyhept-2-enedioate. Succinate semialdehyde + Pyruvate <=> 2,4-Dihydroxyhept-2-enedioate (R01647, EC 4.1.2.52). Catalysed by 4-hydroxy-2-oxoheptanedioate aldolase: Q7W82_17700.
* (S)-3-Hydroxyisobutyrate <=> (S)-Methylmalonate semialdehyde. (S)-3-Hydroxyisobutyrate + NAD+ <=> (S)-Methylmalonate semialdehyde + NADH + H+ (R05066, EC 1.1.1.31). Catalysed by 3-hydroxyisobutyrate dehydrogenase: mmsB (Q7W82_03515).
* (S)-Methylmalonate semialdehyde <=> L-3-Aminoisobutanoate. L-3-Aminoisobutanoate + 2-Oxoglutarate <=> (S)-Methylmalonate semialdehyde + L-Glutamate (R04188, EC 2.6.1.22). Catalysed by 4-aminobutyrate aminotransferase / (S)-3-amino-2-methylpropionate transaminase / 5-aminovalerate transaminase: Q7W82_11625.
* (9Z,12Z,15Z)-Octadecatrienoic acid <=> Phosphatidylcholine. Phosphatidylcholine + H2O <=> 1-Acyl-sn-glycero-3-phosphocholine + (9Z,12Z,15Z)-Octadecatrienoic acid (R07859, EC 3.1.1.4). Catalysed by phospholipase A1/A2: Q7W82_14915.
* (9Z,12Z,15Z)-Octadecatrienoic acid <=> Phosphatidylcholine. Phosphatidylcholine + H2O <=> 2-Acyl-sn-glycero-3-phosphocholine + (9Z,12Z,15Z)-Octadecatrienoic acid (R07860, EC 3.1.1.32). Catalysed by phospholipase A1/A2: Q7W82_14915.
* L-Phenylalanine <=> 2-Phenylacetamide. L-Phenylalanine + Oxygen <=> 2-Phenylacetamide + CO2 (R00698, EC 1.11.1.21). Catalysed by catalase-peroxidase: katG (Q7W82_08960).
* L-Phenylalanine <=> L-Tyrosine. Tetrahydrobiopterin + L-Phenylalanine + Oxygen <=> Dihydrobiopterin + L-Tyrosine + H2O (R01795, EC 1.14.16.1). Catalysed by phenylalanine-4-hydroxylase: phhA (Q7W82_02660).
* Mandelonitrile <=> Prunasin. Prunasin + H2O <=> Mandelonitrile + D-Glucose (R02558, EC 3.2.1.21). Catalysed by beta-glucosidase: Q7W82_00540, Q7W82_12210, Q7W82_15040.
* Prunasin <=> Amygdalin. Prunasin + D-Glucose <=> Amygdalin + H2O (R02985, EC 3.2.1.21). Catalysed by beta-glucosidase: Q7W82_00540, Q7W82_12210, Q7W82_15040.
* Quercetin <=> Isoquercitrin. Isoquercitrin + H2O <=> Quercetin + beta-D-Glucose (R13065, EC 3.2.1.21). Catalysed by beta-glucosidase: Q7W82_00540, Q7W82_12210, Q7W82_15040.
* 4-Coumaryl alcohol <=> p-Hydroxyphenyl lignin (R04007, EC 1.11.1.21). Catalysed by catalase-peroxidase: katG.
* Coniferyl alcohol <=> Guaiacyl lignin (R02596, EC 1.11.1.21). Catalysed by catalase-peroxidase: katG.
* Sinapyl alcohol <=> Syringyl lignin (R03919, EC 1.11.1.21). Catalysed by catalase-peroxidase: katG.
* Itaconate <=> Itaconyl-CoA. ATP + Itaconate + CoA <=> ADP + Orthophosphate + Itaconyl-CoA (R02404, EC 6.2.1.5). Catalysed by succinyl-CoA synthetase alpha subunit: sucD; succinyl-CoA synthetase beta subunit: sucC.
* GTP <=> GMP. GTP + H2O <=> GMP + Diphosphate (R00426, EC 3.6.1.9). Catalysed by nucleoside triphosphate diphosphatase: mazG.
* Guanosine 3'-diphosphate 5'-triphosphate <=> Guanosine 3',5'-bis(diphosphate). Guanosine 3'-diphosphate 5'-triphosphate + H2O <=> Guanosine 3',5'-bis(diphosphate) + Orthophosphate (R03409, EC 3.6.1.11, 3.6.1.40). Catalysed by exopolyphosphatase / guanosine-5'-triphosphate,3'-diphosphate pyrophosphatase: ppx (Q7W82_07810).
* GDP <=> GTP. GTP + Pyruvate <=> GDP + Phosphoenolpyruvate (R00430, EC 2.7.1.40). Catalysed by pyruvate kinase: pyk.
* Xanthosine 5'-phosphate <=> Xanthosine. Xanthosine 5'-phosphate + H2O <=> Xanthosine + Orthophosphate (R02719, EC 3.1.3.5). Catalysed by 5'-nucleotidase: Q7W82_14465; 5'/3'-nucleotidase: surE.
* dGTP <=> dGMP. dGTP + H2O <=> dGMP + Diphosphate (R01855, EC 3.6.1.-). Catalysed by XTP/dITP diphosphohydrolase: rdgB (Q7W82_18630).
* Deoxyguanosine <=> dGMP. dGMP + H2O <=> Deoxyguanosine + Orthophosphate (R01968, EC 3.1.3.5). Catalysed by 5'-nucleotidase: Q7W82_14465; 5'/3'-nucleotidase: surE.
* Tetrahydrofolate <=> 10-Formyltetrahydrofolate. 10-Formyltetrahydrofolate + H2O <=> Formate + Tetrahydrofolate (R00944, EC 3.5.1.10). Catalysed by formyltetrahydrofolate deformylase: purU (Q7W82_04110).
* Tetrahydrofolate <=> 10-Formyltetrahydrofolate. L-Methionyl-tRNA + 10-Formyltetrahydrofolate <=> Tetrahydrofolate + N-Formylmethionyl-tRNA (R03940, EC 2.1.2.9). Catalysed by methionyl-tRNA formyltransferase: fmt (Q7W82_20280).
* Tetrahydrofolate <=> 5,10-Methenyltetrahydrofolate. 5'-Phosphoribosylglycinamide + 5,10-Methenyltetrahydrofolate + H2O <=> 5'-Phosphoribosyl-N-formylglycinamide + Tetrahydrofolate (R04326, EC 2.1.2.2). Catalysed by phosphoribosylglycinamide formyltransferase 1: purN.
* Thiosulfate <=> Sulfite. Thiosulfate + Cyanide ion <=> Sulfite + Thiocyanate (R01931, EC 2.8.1.1). Catalysed by thiosulfate/3-mercaptopyruvate sulfurtransferase: Q7W82_15925.
* AMP <=> Adenine. AMP + H2O <=> Adenine + D-Ribose 5-phosphate (R00182, EC 3.2.2.4). Catalysed by pyrimidine/purine-5'-nucleotide nucleosidase: ppnN (Q7W82_15560).
* Adenosine <=> Adenine. Adenosine + Orthophosphate <=> Adenine + alpha-D-Ribose 1-phosphate (R01561, EC 2.4.2.1). Catalysed by purine-nucleoside/S-methyl-5'-thioadenosine phosphorylase / adenosine deaminase: pgeF.
* AMP <=> Adenine. AMP + Diphosphate <=> Adenine + 5-Phospho-alpha-D-ribose 1-diphosphate (R00190, EC 2.4.2.7). Catalysed by adenine phosphoribosyltransferase: Q7W82_15080.
* ATP <=> AMP. ATP + H2O <=> AMP + Diphosphate (R00087, EC 3.6.1.9). Catalysed by nucleoside triphosphate diphosphatase: mazG.
* dATP <=> dADP. dATP + Pyruvate <=> dADP + Phosphoenolpyruvate (R01138, EC 2.7.1.40). Catalysed by pyruvate kinase: pyk.
* dADP <=> dAMP. ATP + dAMP <=> ADP + dADP (R01547, EC 2.7.4.3). Catalysed by adenylate kinase: Q7W82_18830.
* dAMP <=> Deoxyadenosine. dAMP + H2O <=> Deoxyadenosine + Orthophosphate (R02088, EC 3.1.3.5). Catalysed by 5'-nucleotidase: Q7W82_14465; 5'/3'-nucleotidase: surE.
* 1-(5'-Phosphoribosyl)-5-amino-4-imidazolecarboxamide <=> 5-Amino-4-imidazolecarboxyamide. 1-(5'-Phosphoribosyl)-5-amino-4-imidazolecarboxamide + Diphosphate <=> 5-Amino-4-imidazolecarboxyamide + 5-Phospho-alpha-D-ribose 1-diphosphate (R04378, EC 2.4.2.7). Catalysed by adenine phosphoribosyltransferase: Q7W82_15080.
* Dimethylallyl diphosphate <=> tRNA containing 6-isopentenyladenosine. Dimethylallyl diphosphate + tRNA adenine <=> Diphosphate + tRNA containing 6-isopentenyladenosine (R01122, EC 2.5.1.75). Catalysed by tRNA dimethylallyltransferase: miaA (Q7W82_11945).
* 3-Methyl-2-oxobutanoic acid <=> L-Valine. L-Valine + Pyruvate <=> 3-Methyl-2-oxobutanoic acid + L-Alanine (R01215, EC 2.6.1.66). Catalysed by alanine-synthesizing transaminase: Q7W82_19135.
* 3-Methyl-2-oxobutanoic acid <=> L-Valine. L-Valine + H2O + NAD+ <=> 3-Methyl-2-oxobutanoic acid + Ammonia + NADH + H+ (R01434, EC 1.4.1.9). Catalysed by leucine dehydrogenase: Q7W82_09195.
* 3-Methyl-2-oxobutanoic acid <=> [Dihydrolipoyllysine-residue (2-methylpropanoyl)transferase] S-(2-methylpropanoyl)dihydrolipoyllysine. 3-Methyl-2-oxobutanoic acid + Enzyme N6-(lipoyl)lysine <=> [Dihydrolipoyllysine-residue (2-methylpropanoyl)transferase] S-(2-methylpropanoyl)dihydrolipoyllysine + CO2 (R01701, EC 1.2.4.4). Catalysed by 2-oxoisovalerate dehydrogenase E1 component subunit alpha: pdhA.
* 2-Oxobutanoate <=> 2-(alpha-Hydroxypropyl)thiamine diphosphate. 2-Oxobutanoate + Thiamin diphosphate <=> 2-(alpha-Hydroxypropyl)thiamine diphosphate + CO2 (R10996, EC 1.2.4.4). Catalysed by 2-oxoisovalerate dehydrogenase E1 component subunit alpha: pdhA.
* 2-(alpha-Hydroxypropyl)thiamine diphosphate <=> Enzyme N6-(S-propyldihydrolipoyl)lysine. 2-(alpha-Hydroxypropyl)thiamine diphosphate + Enzyme N6-(lipoyl)lysine <=> Enzyme N6-(S-propyldihydrolipoyl)lysine + Thiamin diphosphate (R10997, EC 1.2.4.4). Catalysed by 2-oxoisovalerate dehydrogenase E1 component subunit alpha: pdhA.
* (S)-3-Methyl-2-oxopentanoic acid <=> L-Isoleucine. L-Isoleucine + NAD+ + H2O <=> (S)-3-Methyl-2-oxopentanoic acid + Ammonia + NADH + H+ (R02196, EC 1.4.1.9). Catalysed by leucine dehydrogenase: Q7W82_09195.
* (S)-3-Methyl-2-oxopentanoic acid <=> [Dihydrolipoyllysine-residue (2-methylpropanoyl)transferase] S-(2-methylbutanoyl)dihydrolipoyllysine. (S)-3-Methyl-2-oxopentanoic acid + Enzyme N6-(lipoyl)lysine <=> [Dihydrolipoyllysine-residue (2-methylpropanoyl)transferase] S-(2-methylbutanoyl)dihydrolipoyllysine + CO2 (R04225, EC 1.2.4.4). Catalysed by 2-oxoisovalerate dehydrogenase E1 component subunit alpha: pdhA.
* alpha-D-Glucose <=> D-Fructose (R00878, EC 5.3.1.5). Catalysed by xylose isomerase: xylA (Q7W82_00545), xylA (Q7W82_12155).
* D-Fructose <=> D-Fructose 6-phosphate. ATP + D-Fructose <=> ADP + D-Fructose 6-phosphate (R00760, EC 2.7.1.4). Catalysed by fructokinase: Q7W82_00100.
* D-Fructose 1-phosphate <=> Glycerone phosphate. D-Fructose 1-phosphate <=> Glycerone phosphate + D-Glyceraldehyde (R02568, EC 4.1.2.13). Catalysed by fructose-bisphosphate aldolase, class I: Q7W82_18325.
* D-Fructose 1-phosphate <=> D-Fructose 1,6-bisphosphate. ATP + D-Fructose 1-phosphate <=> ADP + D-Fructose 1,6-bisphosphate (R13203, EC 2.7.1.56). Catalysed by 1-phosphofructokinase: pfkB (Q7W82_11710).
* alpha-D-Glucose <=> beta-D-Glucose (R01602, EC 5.1.3.3). Catalysed by aldose 1-epimerase: Q7W82_08895.
* beta-D-Glucose <=> beta-D-Glucose 6-phosphate. ATP + beta-D-Glucose <=> ADP + beta-D-Glucose 6-phosphate (R01600, EC 2.7.1.2). Catalysed by glucokinase: Q7W82_17145.
* CTP <=> CMP. CTP + H2O <=> CMP + Diphosphate (R00515, EC 3.6.1.9). Catalysed by nucleoside triphosphate diphosphatase: mazG.
* CMP <=> Cytosine. CMP + H2O <=> Cytosine + D-Ribose 5-phosphate (R00510, EC 3.2.2.10). Catalysed by pyrimidine/purine-5'-nucleotide nucleosidase: ppnN.
* CMP <=> Cytidine. CMP + H2O <=> Cytidine + Orthophosphate (R00511, EC 3.1.3.5, 3.1.3.-). Catalysed by 5'-nucleotidase: Q7W82_14465; 5'/3'-nucleotidase: surE; pyrimidine 5'-nucleotidase: yjjG (Q7W82_03555).
* CDP <=> CMP. ATP + CMP <=> ADP + CDP (R00512, EC 2.7.4.25). Catalysed by CMP/dCMP kinase: cmk (Q7W82_13880).
* dCTP <=> dUTP. dCTP + H2O <=> dUTP + Ammonia (R02325, EC 3.5.4.13). Catalysed by dCTP deaminase: dcd (Q7W82_09745).
* dUDP <=> dUMP. ATP + dUMP <=> ADP + dUDP (R02098, EC 2.7.4.9). Catalysed by dTMP kinase: tmk.
* L-Serine <=> L-Cysteine. L-Serine + Hydrogen sulfide <=> L-Cysteine + H2O (R00891, EC 4.2.1.22). Catalysed by cystathionine beta-synthase: Q7W82_05910.
* L-Serine <=> 5,10-Methylenetetrahydromethanopterin. L-Serine + 5,6,7,8-Tetrahydromethanopterin <=> 5,10-Methylenetetrahydromethanopterin + Glycine + H2O (R09099, EC 2.1.2.1). Catalysed by glycine hydroxymethyltransferase: glyA.
* Chitobiose <=> N-Acetyl-D-glucosamine. Chitobiose + H2O <=> 2 N-Acetyl-D-glucosamine (R00022, EC 3.2.1.52). Catalysed by beta-N-acetylhexosaminidase: nagZ (Q7W82_09110).
* Uroporphyrinogen I <=> Coproporphyrinogen I. Uroporphyrinogen I <=> Coproporphyrinogen I + 4 CO2 (R04972, EC 4.1.1.37). Catalysed by uroporphyrinogen decarboxylase: hemE.
* Heme <=> Heme O. Heme + H2O + trans,trans-Farnesyl diphosphate <=> Heme O + Diphosphate (R07411, EC 2.5.1.141). Catalysed by heme o synthase: cyoE (Q7W82_00680).
* Hydroxyproline <=> L-1-Pyrroline-3-hydroxy-5-carboxylate. Hydroxyproline + NAD+ <=> L-1-Pyrroline-3-hydroxy-5-carboxylate + NADH + H+ (R03291, EC 1.5.1.2). Catalysed by pyrroline-5-carboxylate reductase: proC.
* Hydroxyproline <=> L-1-Pyrroline-3-hydroxy-5-carboxylate. Hydroxyproline + NADP+ <=> L-1-Pyrroline-3-hydroxy-5-carboxylate + NADPH + H+ (R03293, EC 1.5.1.2). Catalysed by pyrroline-5-carboxylate reductase: proC.
* UMP <=> UTP. UTP + H2O <=> UMP + Diphosphate (R00662, EC 3.6.1.9). Catalysed by nucleoside triphosphate diphosphatase: mazG.
* UMP <=> Uridine. UMP + H2O <=> Uridine + Orthophosphate (R00963, EC 3.1.3.5, 3.1.3.-). Catalysed by 5'-nucleotidase: Q7W82_14465; 5'/3'-nucleotidase: surE; pyrimidine 5'-nucleotidase: yjjG.
* UMP <=> Uracil. UMP + Diphosphate <=> Uracil + 5-Phospho-alpha-D-ribose 1-diphosphate (R00966, EC 2.4.2.9). Catalysed by uracil phosphoribosyltransferase: upp (Q7W82_10295).
* UMP <=> Uracil. UMP + H2O <=> Uracil + D-Ribose 5-phosphate (R12955, EC 3.2.2.10). Catalysed by pyrimidine/purine-5'-nucleotide nucleosidase: ppnN.
* Riboflavin <=> FMN. FMN + H2O <=> Riboflavin + Orthophosphate (R00548, EC 3.1.3.102, 3.1.3.2). Catalysed by 4-phytase / acid phosphatase: Q7W82_00155, Q7W82_08790; FMN hydrolase / 5-amino-6-(5-phospho-D-ribitylamino)uracil phosphatase: Q7W82_00415.
* Thiamin diphosphate <=> Thiamin monophosphate. Thiamin diphosphate + H2O <=> Thiamin monophosphate + Orthophosphate (R00615, EC 3.6.1.-). Catalysed by ribosome biogenesis GTPase / thiamine phosphate phosphatase: rsgA.
* Thiamin diphosphate <=> Thiamin triphosphate. Thiamin diphosphate + ADP <=> Thiamin triphosphate + AMP (R11319, EC 2.7.4.3). Catalysed by adenylate kinase: Q7W82_18830.
* 1-Phosphatidyl-D-myo-inositol <=> Inositol 1-phosphate. 1-Phosphatidyl-D-myo-inositol + H2O <=> Inositol 1-phosphate + 1,2-Diacyl-sn-glycerol (R03332, EC 3.1.4.3). Catalysed by phospholipase C: Q7W82_18015.
* 4-Hydroxybenzoate <=> 3,4-Dihydroxybenzoate. 4-Hydroxybenzoate + Oxygen + NADPH + H+ <=> 3,4-Dihydroxybenzoate + NADP+ + H2O (R01298, EC 1.14.13.2). Catalysed by p-hydroxybenzoate 3-monooxygenase: pobA (Q7W82_01670).
* 2-Polyprenyl-6-methoxyphenol <=> 2-Polyprenyl-6-methoxy-1,4-benzoquinone. 2-Polyprenyl-6-methoxyphenol + Oxygen <=> 2-Polyprenyl-6-methoxy-1,4-benzoquinone + H2O (R08773, EC 1.14.13.-). Catalysed by 2-octaprenyl-6-methoxyphenol hydroxylase: ubiH.
* 2-Polyprenyl-6-methoxy-1,4-benzoquinone <=> 2-Polyprenyl-3-methyl-6-methoxy-1,4-benzoquinone. 2-Polyprenyl-6-methoxy-1,4-benzoquinone + S-Adenosyl-L-methionine <=> 2-Polyprenyl-3-methyl-6-methoxy-1,4-benzoquinone + S-Adenosyl-L-homocysteine (R08774). Catalysed by demethylmenaquinone methyltransferase / 2-methoxy-6-polyprenyl-1,4-benzoquinol methylase: ubiE.
* 2-Polyprenyl-3-methyl-6-methoxy-1,4-benzoquinone <=> 2-Polyprenyl-3-methyl-5-hydroxy-6-methoxy-1,4-benzoquinone. 2-Polyprenyl-3-methyl-6-methoxy-1,4-benzoquinone + Reduced acceptor + Oxygen <=> 2-Polyprenyl-3-methyl-5-hydroxy-6-methoxy-1,4-benzoquinone + Acceptor + H2O (R08775, EC 1.14.13.-). Catalysed by 3-demethoxyubiquinol 3-hydroxylase: Q7W82_06960.
* Links Ubiquinol and Ubiquinone. 2 Ubiquinol + Oxygen + 4 H+ <=> 2 Ubiquinone + 2 H2O + 4 H+ (R11325, EC 7.1.1.7). Catalysed by cytochrome bd ubiquinol oxidase subunit I: Q7W82_11140; cytochrome bd ubiquinol oxidase subunit II: cydB (Q7W82_03775), cydB (Q7W82_11135).
* Links Ubiquinol and Ubiquinone. 2 Ubiquinol + Oxygen + 8 H+ <=> 2 Ubiquinone + 2 H2O + 8 H+ (R11335, EC 7.1.1.3). Catalysed by cytochrome o ubiquinol oxidase subunit II: cyoA (Q7W82_08745); cytochrome o ubiquinol oxidase subunit I: cyoB (Q7W82_08750).
* L-Homocysteine <=> L-Methionine. S-Methyl-L-methionine + L-Homocysteine <=> 2 L-Methionine (R11063, EC 2.1.1.10). Catalysed by homocysteine S-methyltransferase: mmuM (Q7W82_09480).
* UDP-N-acetylmuramoyl-L-alanyl-gamma-D-glutamyl-meso-2,6-diaminopimelate <=> UDP-N-acetylmuramoyl-L-alanyl-D-glutamyl-6-carboxy-L-lysyl-D-alanyl-D-alanine. ATP + UDP-N-acetylmuramoyl-L-alanyl-gamma-D-glutamyl-meso-2,6-diaminopimelate + D-Alanyl-D-alanine <=> ADP + Orthophosphate + UDP-N-acetylmuramoyl-L-alanyl-D-glutamyl-6-carboxy-L-lysyl-D-alanyl-D-alanine (R04617, EC 6.3.2.10). Catalysed by UDP-N-acetylmuramoyl-tripeptide--D-alanyl-D-alanine ligase: murF (Q7W82_06485).
* UDP-N-acetylmuramoyl-L-alanyl-D-glutamyl-6-carboxy-L-lysyl-D-alanyl-D-alanine <=> Undecaprenyl-diphospho-N-acetylmuramoyl-L-alanyl-D-glutamyl-meso-2,6-diaminopimeloyl-D-alanyl-D-alanine. UDP-N-acetylmuramoyl-L-alanyl-D-glutamyl-6-carboxy-L-lysyl-D-alanyl-D-alanine + di-trans,poly-cis-Undecaprenyl phosphate <=> UMP + Undecaprenyl-diphospho-N-acetylmuramoyl-L-alanyl-D-glutamyl-meso-2,6-diaminopimeloyl-D-alanyl-D-alanine (R05630, EC 2.7.8.13). Catalysed by phospho-N-acetylmuramoyl-pentapeptide-transferase: mraY (Q7W82_06490).
* Undecaprenyl-diphospho-N-acetylmuramoyl-L-alanyl-D-glutamyl-meso-2,6-diaminopimeloyl-D-alanyl-D-alanine <=> Undecaprenyl-diphospho-N-acetylmuramoyl-(N-acetylglucosamine)-L-alanyl-D-glutamyl-meso-2,6-diaminopimeloyl-D-alanyl-D-alanine. Undecaprenyl-diphospho-N-acetylmuramoyl-L-alanyl-D-glutamyl-meso-2,6-diaminopimeloyl-D-alanyl-D-alanine + UDP-N-acetyl-alpha-D-glucosamine <=> Undecaprenyl-diphospho-N-acetylmuramoyl-(N-acetylglucosamine)-L-alanyl-D-glutamyl-meso-2,6-diaminopimeloyl-D-alanyl-D-alanine + UDP (R05032, EC 2.4.1.227). Catalysed by UDP-N-acetylglucosamine--N-acetylmuramyl-(pentapeptide) pyrophosphoryl-undecaprenol N-acetylglucosamine transferase: murG (Q7W82_06500).
* UDP-glucose <=> D-Glucose 1-phosphate. UDP-glucose + H2O <=> UMP + D-Glucose 1-phosphate (R00287, EC 3.6.1.9). Catalysed by nucleoside triphosphate diphosphatase: mazG.
* alpha,alpha-Trehalose <=> D-Glucose. alpha,alpha-Trehalose + H2O <=> 2 D-Glucose (R00010, EC 3.2.1.28). Catalysed by alpha,alpha-trehalase: treA (Q7W82_05120).
* alpha,alpha'-Trehalose 6-phosphate <=> alpha,alpha-Trehalose. alpha,alpha'-Trehalose 6-phosphate + H2O <=> alpha,alpha-Trehalose + Orthophosphate (R02778, EC 3.1.3.12). Catalysed by trehalose 6-phosphate phosphatase: otsB (Q7W82_17825).
* UDP-glucose <=> Cellulose. UDP-glucose + Cellulose <=> UDP + Cellulose (R02889, EC 2.4.1.12). Catalysed by cellulose synthase (UDP-forming): bcsA (Q7W82_06280).
* Cellobiose <=> D-Glucose. Cellobiose + H2O <=> 2 D-Glucose (R00306, EC 3.2.1.21). Catalysed by beta-glucosidase: Q7W82_00540, Q7W82_12210, Q7W82_15040.
